Pathway: Terpenoid backbone biosynthesis - Endosymbiont of Bathymodiolus septemdierum
KEGG pathway ebh00900
Organism: Endosymbiont of Bathymodiolus septemdierum (Prokaryotes > Bacteria > other Gammaproteobacteria > unclassified Gammaproteobacteria)
Genes are placed on KEGG's reference pathway by orthology. The organism may not use every step.
Class: Metabolism > Metabolism of terpenoids and polyketides

Terpenoids, also known as isoprenoids, are a large class of natural products consisting of isoprene (C5) units. There are two biosynthetic pathways, the mevalonate pathway and the non-mevalonate pathway or the MEP/DOXP pathway, for the terpenoid building blocks: isopentenyl diphosphate (IPP) and dimethylallyl diphosphate (DMAPP). The action of prenyltransferases then generates higher-order building blocks: geranyl diphosphate (GPP), farsenyl diphosphate (FPP), and geranylgeranyl diphosphate (GGPP), which are the precursors of monoterpenoids (C10), sesquiterpenoids (C15), and diterpenoids (C20), respectively. Condensation of these building blocks gives rise to the precursors of sterols (C30) and carotenoids (C40). The MEP/DOXP pathway is absent in higher animals and fungi, but in green plants the MEP/DOXP and mevalonate pathways co-exist in separate cellular compartments. The MEP/DOXP pathway, operating in the plastids, is responsible for the formation of essential oil monoterpenes and linalyl acetate, some sesquiterpenes, diterpenes, and carotenoids and phytol. The mevalonate pathway, operating in the cytosol, gives rise to triterpenes, sterols, and most sesquiterpenes.

C5 isoprenoid biosynthesis, non-mevalonate pathway (module M00096, partly present):
1) D-Glyceraldehyde 3-phosphate + Pyruvate <=> 1-Deoxy-D-xylulose 5-phosphate. Pyruvate + D-Glyceraldehyde 3-phosphate <=> 1-Deoxy-D-xylulose 5-phosphate + CO2 (R05636, EC 2.2.1.7). Catalysed by 1-deoxy-D-xylulose-5-phosphate synthase: dxs (BSEPE_0998).
2) 1-Deoxy-D-xylulose 5-phosphate => 2-C-Methyl-D-erythritol 4-phosphate. 2-C-Methyl-D-erythritol 4-phosphate + NADP+ <=> 1-Deoxy-D-xylulose 5-phosphate + NADPH + H+ (R05688, EC 1.1.1.267). Catalysed by 1-deoxy-D-xylulose-5-phosphate reductoisomerase: dxr (BSEPE_0032).
3) 2-C-Methyl-D-erythritol 4-phosphate => 4-(Cytidine 5'-diphospho)-2-C-methyl-D-erythritol. 2-C-Methyl-D-erythritol 4-phosphate + CTP <=> 4-(Cytidine 5'-diphospho)-2-C-methyl-D-erythritol + Diphosphate (R05633, EC 2.7.7.60). Catalysed by 2-C-methyl-D-erythritol 4-phosphate cytidylyltransferase: ispD (BSEPE_1109).
4) 4-(Cytidine 5'-diphospho)-2-C-methyl-D-erythritol => 2-Phospho-4-(cytidine 5'-diphospho)-2-C-methyl-D-erythritol. 4-(Cytidine 5'-diphospho)-2-C-methyl-D-erythritol + ATP <=> 2-Phospho-4-(cytidine 5'-diphospho)-2-C-methyl-D-erythritol + ADP (R05634, EC 2.7.1.148). Catalysed by 4-diphosphocytidyl-2-C-methyl-D-erythritol kinase: ispE (BSEPE_1361).
5) 2-Phospho-4-(cytidine 5'-diphospho)-2-C-methyl-D-erythritol => 2-C-Methyl-D-erythritol 2,4-cyclodiphosphate. 2-Phospho-4-(cytidine 5'-diphospho)-2-C-methyl-D-erythritol <=> 2-C-Methyl-D-erythritol 2,4-cyclodiphosphate + CMP (R05637, EC 4.6.1.12). Catalysed by 2-C-methyl-D-erythritol 2,4-cyclodiphosphate synthase: ispF (BSEPE_1110).
6) 2-C-Methyl-D-erythritol 2,4-cyclodiphosphate => 1-Hydroxy-2-methyl-2-butenyl 4-diphosphate. 2-C-Methyl-D-erythritol 2,4-cyclodiphosphate + 2 Reduced ferredoxin <=> 1-Hydroxy-2-methyl-2-butenyl 4-diphosphate + H2O + 2 Oxidized ferredoxin (R08689, EC 1.17.7.1). Catalysed by (E)-4-hydroxy-3-methylbut-2-enyl-diphosphate synthase: gcpE (BSEPE_1000). Alternatively: 1-Hydroxy-2-methyl-2-butenyl 4-diphosphate + H2O + Oxidized flavodoxin <=> 2-C-Methyl-D-erythritol 2,4-cyclodiphosphate + Reduced flavodoxin (R10859, EC 1.17.7.3). Catalysed by (E)-4-hydroxy-3-methylbut-2-enyl-diphosphate synthase: gcpE.
7) 1-Hydroxy-2-methyl-2-butenyl 4-diphosphate => Isopentenyl diphosphate. 1-Hydroxy-2-methyl-2-butenyl 4-diphosphate + 2 Reduced ferredoxin + 2 H+ <=> Isopentenyl diphosphate + 2 Oxidized ferredoxin + H2O (R05884, EC 1.17.7.4). Catalysed by 4-hydroxy-3-methylbut-2-en-1-yl diphosphate reductase: lytB (BSEPE_1515).
8) Isopentenyl diphosphate <=> Dimethylallyl diphosphate. Reaction R01123. No gene is listed for this step.

C10-C20 isoprenoid biosynthesis, bacteria (module M00364, partly present):
1) Dimethylallyl diphosphate + Isopentenyl diphosphate => Geranyl diphosphate. Dimethylallyl diphosphate + Isopentenyl diphosphate <=> Diphosphate + Geranyl diphosphate (R01658, EC 2.5.1.1). Catalysed by farnesyl diphosphate synthase: ispA (BSEPE_0732).
2) Geranyl diphosphate + Isopentenyl diphosphate => trans,trans-Farnesyl diphosphate. Geranyl diphosphate + Isopentenyl diphosphate <=> Diphosphate + trans,trans-Farnesyl diphosphate (R02003, EC 2.5.1.10). Catalysed by farnesyl diphosphate synthase: ispA.
3) trans,trans-Farnesyl diphosphate + Isopentenyl diphosphate => Geranylgeranyl diphosphate. Reaction R02061. No gene is listed for this step.

Further reactions:
- 1-Hydroxy-2-methyl-2-butenyl 4-diphosphate => Dimethylallyl diphosphate. Dimethylallyl diphosphate + 2 Oxidized ferredoxin + H2O <=> 1-Hydroxy-2-methyl-2-butenyl 4-diphosphate + 2 Reduced ferredoxin + 2 H+ (R08210, EC 1.17.7.4). Catalysed by 4-hydroxy-3-methylbut-2-en-1-yl diphosphate reductase: lytB.
- trans,trans-Farnesyl diphosphate => di-trans,poly-cis-Undecaprenyl diphosphate. trans,trans-Farnesyl diphosphate + 8 Isopentenyl diphosphate <=> di-trans,poly-cis-Undecaprenyl diphosphate + 8 Diphosphate (R06447, EC 2.5.1.31). Catalysed by undecaprenyl diphosphate synthase: uppS (BSEPE_0034).
- trans,trans-Farnesyl diphosphate => all-trans-Octaprenyl diphosphate. trans,trans-Farnesyl diphosphate + 5 Isopentenyl diphosphate <=> all-trans-Octaprenyl diphosphate + 5 Diphosphate (R09248, EC 2.5.1.90). Catalysed by octaprenyl-diphosphate synthase: ispB (BSEPE_1021).
- S-Farnesyl protein => Protein C-terminal S-farnesyl-L-cysteine. S-Farnesyl protein + H2O <=> Protein C-terminal S-farnesyl-L-cysteine + Peptide (R09845, EC 3.4.24.84). Catalysed by STE24 endopeptidase: BSEPE_0847.

Compounds on the reference map, across all species:
Pyruvate; Acetyl-CoA; D-Glyceraldehyde 3-phosphate; Isopentenyl diphosphate; Dimethylallyl diphosphate; Acetoacetyl-CoA; Geranyl diphosphate; Geranylgeranyl diphosphate; (S)-3-Hydroxy-3-methylglutaryl-CoA; (R)-Mevalonate; trans,trans-Farnesyl diphosphate; (R)-5-Phosphomevalonate; (2E,6E)-Farnesol; (R)-5-Diphosphomevalonate; all-trans-Hexaprenyl diphosphate; cis-1,4-Polyisoprene; 2-trans,6-trans-Farnesal; all-trans-Nonaprenyl diphosphate; all-trans-Octaprenyl diphosphate; all-trans-Heptaprenyl diphosphate; Protein C-terminal S-farnesyl-L-cysteine; di-trans,poly-cis-Undecaprenyl diphosphate; Protein C-terminal S-farnesyl-L-cysteine methyl ester; Phytyl diphosphate; ditrans,polycis-Polyprenyl diphosphate; Polyprenol; 2-C-Methyl-D-erythritol 4-phosphate; 4-(Cytidine 5'-diphospho)-2-C-methyl-D-erythritol; 2-Phospho-4-(cytidine 5'-diphospho)-2-C-methyl-D-erythritol; 1-Deoxy-D-xylulose 5-phosphate; 2-C-Methyl-D-erythritol 2,4-cyclodiphosphate; 1-Hydroxy-2-methyl-2-butenyl 4-diphosphate; Isoprene; 2-cis,6-trans-Farnesyl diphosphate; all-trans-Decaprenyl diphosphate; trans,octacis-Decaprenyl diphosphate; Farnesylcysteine; 2-cis,6-cis-Farnesyl diphosphate; tritrans,heptacis-Undecaprenyl diphosphate; trans,polycis-Polyprenyl diphosphate; S-Farnesyl protein; trans,trans-Farnesyl phosphate; Isopentenyl phosphate; (R)-Mevalonate 3-phosphate; (R)-Mevalonate 3,5-bisphosphate; trans-Anhydromevalonate 5-phosphate

Related pathways:
- Glycolysis / Gluconeogenesis; Ubiquinone and other terpenoid-quinone biosynthesis; Cysteine and methionine metabolism
